A_muciniphila_BAA835 (cumbof/muODE): (S)-lactate fermentation to propanoate, acetate and hydrogen
Organism: an organism or community that the file does not name
16 reactions and 11 genes.

reaction | equation | compartment | EC | gene rule | PMID
rxn00157_c0: Acetyl-CoA:formate C-acetyltransferase | Pyruvate + CoA => Acetyl-CoA + Formate | cytosol | 2.3.1.54 | NC_010655_1_1546 | -
rxn00248_c0: (S)-malate:NAD+ oxidoreductase | NAD + L-Malate <=> H+ + NADH + Oxaloacetate | cytosol | 1.1.1.37 | NC_010655_1_1437 | -
rxn00602_c0: (R)-Methylmalonyl-CoA CoA-carbonylmutase | L-methylmalonyl-CoA <=> Succinyl-CoA | cytosol | 5.4.99.2 | NC_010655_1_1991 and NC_010655_1_1992 | -
rxn09174_c0: Propanoyl-CoA: succinate CoA-transferase | Succinate + Propionyl-CoA <=> Succinyl-CoA + Propionate | cytosol | 2.8.3.27 | NC_010655_1_207 | -
rxn00799_c0: (S)-malate hydro-lyase (fumarate-forming) | L-Malate <=> H2O + Fumarate | cytosol | 4.2.1.2 | NC_010655_1_2154 | -
rxn08527_c0: fumarate reductase | Fumarate + Menaquinol 8 => Succinate + Menaquinone 8 | cytosol | 1.3.5.1 | NC_010655_1_1083 or NC_010655_1_987 | -
rxn09272_c0: fumarate reductase complex (i.e. FRD, involved in anaerobic respiration, repressed in aerobic respiration) | Succinate + Ubiquinone-8 => Fumarate + Ubiquinol-8 | cytosol | 1.3.5.1 | NC_010655_1_1083 or NC_010655_1_987 | -
rxn08528_c0: fumarate reductase | Fumarate + 2-Demethylmenaquinol 8 => Succinate + 2-Demethylmenaquinone 8 | cytosol | 1.3.5.1 | NC_010655_1_1083 or NC_010655_1_987 | -
rxn09417_c0: Succinic dehydrogenase | Succinate + Ubiquinone-6 => Fumarate + Ubiquinol-6 | cytosol | 1.3.5.1 | NC_010655_1_1083 or NC_010655_1_987 | -
rxn10619_c0: fumarate reductase | Fumarate + Menaquinol6 => Succinate + Menaquinone6 | cytosol | 1.3.5.1 | NC_010655_1_1083 or NC_010655_1_987 | -
rxn13706_c0: succinate dehydrogenase (menaquinol 7:0 proton) | Fumarate [cytosol] + mql7 [extracellular space] <=> Succinate [cytosol] + Menaquinone 7 [extracellular space] | several | 1.3.5.1 | NC_010655_1_1083 or NC_010655_1_987 | -
rxn13707_c0: succinate dehydrogenase (methylmenaquinol 7: 0proton) | Fumarate [cytosol] + methymenaquinol 7 [extracellular space] => Succinate [cytosol] + methylmenaquinone 7 [extracellular space] | several | 1.3.5.1 | NC_010655_1_1083 or NC_010655_1_987 | -
rxn01996_c0: Methylmalonyl-CoA epimerase | L-methylmalonyl-CoA <=> D-methylmalonyl-CoA | cytosol | 5.1.99.1 | - | -
rxn02459_c0: 3-(3,5-Diiodo-4-hydroxyphenyl)lactate:NAD+ oxidoreductase | NAD + 3-(3,5-Diiodo-4-hydroxyphenyl)lactate <=> H+ + NADH + 3,5-Diiodo-4-hydroxyphenylpyruvate | cytosol | 1.1.1.37 | NC_010655_1_1437 | -
rxn04794_c0: propanoyl-CoA:formate C-propanoyltransferase | CoA + 2-Oxobutyrate => Formate + Propionyl-CoA | cytosol | 2.3.1.-, 2.3.1.54 | NC_010655_1_1546 | -
rxn15539_c0: methylmalonyl-CoA carboxy-lyase | H+ + L-methylmalonyl-CoA => CO2 + Propionyl-CoA | cytosol | 4.1.1.9 | (NC_010655_1_202 and NC_010655_1_205) or NC_010655_1_1329 | -